# Biosynthesis of cofactors - Arcobacter nitrofigilis (part 2 of 2)
KEGG pathway ant01240
Organism: Arcobacter nitrofigilis (Prokaryotes > Bacteria > Campylobacterota > Arcobacter)
Genes are placed on KEGG's reference pathway by orthology. The organism may not use every step.

[Cobalamin biosynthesis, cobyrinate a,c-diamide => cobalamin (module M00122, partly present)]
(5) Adenosyl cobinamide phosphate => Adenosine-GDP-cobinamide. Adenosyl cobinamide phosphate + GTP <=> Adenosine-GDP-cobinamide + Diphosphate (R05222, EC 2.7.7.62). Catalysed by adenosylcobinamide kinase / adenosylcobinamide-phosphate guanylyltransferase: Arnit_1838.
(6) New starting compound: Dimethylbenzimidazole => N1-(5-Phospho-alpha-D-ribosyl)-5,6-dimethylbenzimidazole. Reaction R04148. No gene is listed for this step.
(7) N1-(5-Phospho-alpha-D-ribosyl)-5,6-dimethylbenzimidazole => alpha-Ribazole. Reaction R04594. No gene is listed for this step.
(8) Adenosine-GDP-cobinamide + alpha-Ribazole => Cobamide coenzyme. Cobamide coenzyme + GMP <=> Adenosine-GDP-cobinamide + alpha-Ribazole (R05223, EC 2.7.8.26). Catalysed by adenosylcobinamide-GDP ribazoletransferase: Arnit_1836.

[Tetrahydrofolate biosynthesis, mediated by ribA and trpF, GTP => THF (module M00840, partly present)]
(1) GTP => 2,5-Diamino-6-(5-phospho-D-ribosylamino)pyrimidin-4(3H)-one. Reaction R00425 (Arnit_1041, Arnit_1674, Arnit_1709), as in step 1 of module M00125.
(2) 2,5-Diamino-6-(5-phospho-D-ribosylamino)pyrimidin-4(3H)-one => Dihydroneopterin phosphate. Reaction R11072. No gene is listed for this step.
(3) Dihydroneopterin phosphate => 7,8-Dihydroneopterin. Reaction R04621. No gene is listed for this step.
(4) 7,8-Dihydroneopterin => 6-(Hydroxymethyl)-7,8-dihydropterin. 7,8-Dihydroneopterin <=> Glycolaldehyde + 6-(Hydroxymethyl)-7,8-dihydropterin (R03504, EC 4.1.2.25). Catalysed by 7,8-dihydroneopterin aldolase/epimerase/oxygenase: Arnit_0470.
(5) 6-(Hydroxymethyl)-7,8-dihydropterin => 6-Hydroxymethyl-7,8-dihydropterin diphosphate. ATP + 6-(Hydroxymethyl)-7,8-dihydropterin <=> AMP + 6-Hydroxymethyl-7,8-dihydropterin diphosphate (R03503, EC 2.7.6.3). Catalysed by 2-amino-4-hydroxy-6-hydroxymethyldihydropteridine diphosphokinase: Arnit_0749.
(6) From the product of step 4: 6-(Hydroxymethyl)-7,8-dihydropterin => Dihydropteroate. 6-(Hydroxymethyl)-7,8-dihydropterin + 4-Aminobenzoate <=> Dihydropteroate + H2O (R03066, EC 2.5.1.15). Catalysed by dihydropteroate synthase: Arnit_1730.
(7) From the product of step 5: 6-Hydroxymethyl-7,8-dihydropterin diphosphate => Dihydropteroate. 6-Hydroxymethyl-7,8-dihydropterin diphosphate + 4-Aminobenzoate <=> Diphosphate + Dihydropteroate (R03067, EC 2.5.1.15). Catalysed by dihydropteroate synthase: Arnit_1730.
(8) Dihydropteroate => Dihydrofolate. ATP + Dihydropteroate + L-Glutamate <=> ADP + Orthophosphate + Dihydrofolate (R02237, EC 6.3.2.12, 6.3.2.17). Catalysed by dihydrofolate synthase / folylpolyglutamate synthase: Arnit_0659.
(9) Dihydrofolate <=> Tetrahydrofolate. Tetrahydrofolate + NAD+ <=> Dihydrofolate + NADH + H+ (R00936, EC 1.5.1.3). Catalysed by dihydrofolate reductase: Arnit_2697. Alternatively: Tetrahydrofolate + NADP+ <=> Dihydrofolate + NADPH + H+ (R00939, EC 1.5.1.3). Catalysed by dihydrofolate reductase: Arnit_2697.

[Cobalamin biosynthesis, aerobic, uroporphyrinogen III => precorrin 2 => cobyrinate a,c-diamide (module M00925, partly present)]
(1) Uroporphyrinogen III => Precorrin 2. Reaction R03194 (Arnit_0591), as in step 1 of module M00924.
(2) Precorrin 2 => Precorrin 3A. S-Adenosyl-L-methionine + Precorrin 2 <=> S-Adenosyl-L-homocysteine + Precorrin 3A + H+ (R03948, EC 2.1.1.130). Catalysed by precorrin-2/cobalt-factor-2 C20-methyltransferase: Arnit_2195.
(3) Precorrin 3A => Precorrin 3B. Reaction R05217. No gene is listed for this step.
(4) Precorrin 3B => Precorrin 4. S-Adenosyl-L-methionine + Precorrin 3B <=> S-Adenosyl-L-homocysteine + Precorrin 4 (R05180, EC 2.1.1.131). Catalysed by precorrin-3B C17-methyltransferase / cobalt-factor III methyltransferase: Arnit_2188.
(5) Precorrin 4 => Precorrin 5. S-Adenosyl-L-methionine + Precorrin 4 <=> S-Adenosyl-L-homocysteine + Precorrin 5 (R05181, EC 2.1.1.133). Catalysed by precorrin-4/cobalt-precorrin-4 C11-methyltransferase: Arnit_2190.
(6) Precorrin 5 => Precorrin 6X. Reaction R05219. No gene is listed for this step.
(7) Precorrin 6X => Precorrin 6Y. Reaction R05150. No gene is listed for this step.
(8) Precorrin 6Y => Precorrin 8X. 2 S-Adenosyl-L-methionine + Precorrin 6Y <=> 2 S-Adenosyl-L-homocysteine + Precorrin 8X + CO2 (R05149, EC 2.1.1.132). Catalysed by precorrin-6B C5,15-methyltransferase / cobalt-precorrin-6B C5,C15-methyltransferase: Arnit_2191.
(9) Precorrin 8X <=> Hydrogenobyrinate (R05177, EC 5.4.99.61). Catalysed by precorrin-8X/cobalt-precorrin-8 methylmutase: Arnit_2194.
(10) Hydrogenobyrinate => Hydrogenobyrinate a,c diamide. Hydrogenobyrinate + 2 L-Glutamine + 2 ATP + 2 H2O <=> Hydrogenobyrinate a,c diamide + 2 Orthophosphate + 2 L-Glutamate + 2 ADP (R05224, EC 6.3.5.9). Catalysed by cobyrinic acid a,c-diamide synthase: Arnit_1845.
(11) Hydrogenobyrinate a,c diamide => Cob(II)yrinate a,c diamide. Reaction R05227. No gene is listed for this step.

[Thiamine biosynthesis, prokaryotes, AIR (+ DXP/tyrosine) => TMP/TPP (module M00127, partly present)]
(1) Sulfur-carrier protein => Adenylyl-[sulfur-carrier protein]. Reaction R07459. No gene is listed for this step.
(2) Adenylyl-[sulfur-carrier protein] => Thiocarboxy-[sulfur-carrier protein]. [Enzyme]-S-sulfanylcysteine + Adenylyl-[sulfur-carrier protein] + Reduced acceptor <=> AMP + Thiocarboxy-[sulfur-carrier protein] + [Enzyme]-cysteine + Acceptor (R07461, EC 2.8.1.4). Catalysed by tRNA uracil 4-sulfurtransferase: Arnit_1598.
(3) New starting compound: L-Tyrosine => Iminoglycine. Reaction R10246. No gene is listed for this step.
(4) 1-Deoxy-D-xylulose 5-phosphate + Iminoglycine + Thiocarboxy-[sulfur-carrier protein] => 2-[(2R,5Z)-2-Carboxy-4-methylthiazol-5(2H)-ylidene]ethyl phosphate. 1-Deoxy-D-xylulose 5-phosphate + Iminoglycine + Thiocarboxy-[sulfur-carrier protein] <=> 2-[(2R,5Z)-2-Carboxy-4-methylthiazol-5(2H)-ylidene]ethyl phosphate + Sulfur-carrier protein + 2 H2O (R10247, EC 2.8.1.10). Catalysed by thiazole synthase: Arnit_0318.
(5) 2-[(2R,5Z)-2-Carboxy-4-methylthiazol-5(2H)-ylidene]ethyl phosphate => 2-(2-Carboxy-4-methylthiazol-5-yl)ethyl phosphate. Reaction R09977. No gene is listed for this step.
(6) New starting compound: Aminoimidazole ribotide => 4-Amino-2-methyl-5-(phosphooxymethyl)pyrimidine. Aminoimidazole ribotide + S-Adenosyl-L-methionine <=> 4-Amino-2-methyl-5-(phosphooxymethyl)pyrimidine + 5'-Deoxyadenosine + L-Methionine + Formate + CO (R03472, EC 4.1.99.17). Catalysed by phosphomethylpyrimidine synthase: Arnit_0247.
(7) 4-Amino-2-methyl-5-(phosphooxymethyl)pyrimidine => 4-Amino-5-hydroxymethyl-2-methylpyrimidine diphosphate. ATP + 4-Amino-2-methyl-5-(phosphooxymethyl)pyrimidine <=> ADP + 4-Amino-5-hydroxymethyl-2-methylpyrimidine diphosphate (R04509, EC 2.7.4.7). Catalysed by hydroxymethylpyrimidine/phosphomethylpyrimidine kinase: Arnit_0387.
(8) 4-Amino-5-hydroxymethyl-2-methylpyrimidine diphosphate + 2-(2-Carboxy-4-methylthiazol-5-yl)ethyl phosphate => Thiamin monophosphate. 4-Amino-5-hydroxymethyl-2-methylpyrimidine diphosphate + 2-(2-Carboxy-4-methylthiazol-5-yl)ethyl phosphate <=> Thiamin monophosphate + Diphosphate + CO2 (R10712, EC 2.5.1.3). Catalysed by thiamine-phosphate pyrophosphorylase: Arnit_0513, Arnit_0703.
(9) Thiamin monophosphate => Thiamin diphosphate. ATP + Thiamin monophosphate <=> ADP + Thiamin diphosphate (R00617, EC 2.7.4.16). Catalysed by thiamine-monophosphate kinase: Arnit_1078.

[De novo pyrimidine biosynthesis, glutamine (+ PRPP) => UMP (module M00051, partly present)]
(1) L-Glutamine => Carbamoyl phosphate. 2 ATP + L-Glutamine + HCO3- + H2O <=> 2 ADP + Orthophosphate + L-Glutamate + Carbamoyl phosphate (R00575, EC 6.3.5.5). Catalysed by carbamoyl-phosphate synthase large subunit: Arnit_1481; carbamoyl-phosphate synthase small subunit: Arnit_0240.
(2) Carbamoyl phosphate => N-Carbamoyl-L-aspartate. Carbamoyl phosphate + L-Aspartate <=> Orthophosphate + N-Carbamoyl-L-aspartate (R01397, EC 2.1.3.2). Catalysed by aspartate carbamoyltransferase catalytic subunit: Arnit_2760.
(3) N-Carbamoyl-L-aspartate => (S)-Dihydroorotate. (S)-Dihydroorotate + H2O <=> N-Carbamoyl-L-aspartate (R01993, EC 3.5.2.3). Catalysed by dihydroorotase: Arnit_2883.
(4) (S)-Dihydroorotate => Orotate. (S)-Dihydroorotate + Quinone <=> Orotate + Hydroquinone (R01868, EC 1.3.5.2). Catalysed by dihydroorotate dehydrogenase: Arnit_2124.
(5) Orotate + 5-Phospho-alpha-D-ribose 1-diphosphate => Orotidine 5'-phosphate. Orotidine 5'-phosphate + Diphosphate <=> Orotate + 5-Phospho-alpha-D-ribose 1-diphosphate (R01870, EC 2.4.2.10). Catalysed by orotate phosphoribosyltransferase: Arnit_3055.
(6) Orotidine 5'-phosphate => UMP. Orotidine 5'-phosphate <=> UMP + CO2 (R00965, EC 4.1.1.23). Catalysed by orotidine-5'-phosphate decarboxylase: Arnit_2286.

[Pantothenate biosynthesis, valine/L-aspartate => pantothenate (module M00119, partly present)]
(1) L-Valine <=> 3-Methyl-2-oxobutanoic acid. L-Valine + 2-Oxoglutarate <=> 3-Methyl-2-oxobutanoic acid + L-Glutamate (R01214, EC 2.6.1.42). Catalysed by branched-chain amino acid aminotransferase: Arnit_0257.
(2) 3-Methyl-2-oxobutanoic acid => 2-Dehydropantoate. 5,10-Methylenetetrahydrofolate + 3-Methyl-2-oxobutanoic acid + H2O <=> Tetrahydrofolate + 2-Dehydropantoate (R01226, EC 2.1.2.11). Catalysed by 3-methyl-2-oxobutanoate hydroxymethyltransferase: Arnit_2456.
(3) 2-Dehydropantoate => (R)-Pantoate. Reaction R02472. No gene is listed for this step.
(4) New starting compound: L-Aspartate => beta-Alanine. L-Aspartate <=> beta-Alanine + CO2 (R00489, EC 4.1.1.11). Catalysed by aspartate 1-decarboxylase: Arnit_0694.
(5) (R)-Pantoate + beta-Alanine => Pantothenate. ATP + (R)-Pantoate + beta-Alanine <=> AMP + Diphosphate + Pantothenate (R02473, EC 6.3.2.1). Catalysed by pantoate--beta-alanine ligase: Arnit_2866.

[Pyridoxal phosphate biosynthesis, erythrose-4P => pyridoxal-P (module M00124, partly present)]
(1) D-Erythrose 4-phosphate <=> 4-Phospho-D-erythronate. Reaction R01825. No gene is listed for this step.
(2) 4-Phospho-D-erythronate <=> 2-Oxo-3-hydroxy-4-phosphobutanoate. Reaction R04210. No gene is listed for this step.
(3) 2-Oxo-3-hydroxy-4-phosphobutanoate <=> O-Phospho-4-hydroxy-L-threonine. Reaction R05085. No gene is listed for this step.
(4) O-Phospho-4-hydroxy-L-threonine => 2-Amino-3-oxo-4-phosphonooxybutyrate. O-Phospho-4-hydroxy-L-threonine + NAD+ <=> 2-Amino-3-oxo-4-phosphonooxybutyrate + NADH + H+ (R05681, EC 1.1.1.262). Catalysed by 4-hydroxythreonine-4-phosphate dehydrogenase: Arnit_0922.
(5) 2-Amino-3-oxo-4-phosphonooxybutyrate => 3-Amino-2-oxopropyl phosphate. 2-Amino-3-oxo-4-phosphonooxybutyrate <=> 3-Amino-2-oxopropyl phosphate + CO2 (R07406, EC 1.1.1.262). Catalysed by 4-hydroxythreonine-4-phosphate dehydrogenase: Arnit_0922.
(6) 3-Amino-2-oxopropyl phosphate => Pyridoxine phosphate. 3-Amino-2-oxopropyl phosphate + 1-Deoxy-D-xylulose 5-phosphate <=> Pyridoxine phosphate + Orthophosphate + 2 H2O (R05838, EC 2.6.99.2). Catalysed by pyridoxine 5-phosphate synthase: Arnit_0923.
(7) Pyridoxine phosphate => Pyridoxal phosphate. Pyridoxine phosphate + Oxygen <=> Hydrogen peroxide + Pyridoxal phosphate (R00278, EC 1.4.3.5). Catalysed by pyridoxamine 5'-phosphate oxidase: Arnit_1624.

[Lipoic acid biosynthesis, plants and bacteria, octanoyl-ACP => dihydrolipoyl-E2/H (module M00881, partly present)]
(1) Octanoyl-[acp] => [Lipoyl-carrier protein E2]-N6-octanoyl-L-lysine. Reaction R12427. No gene is listed for this step.
(2) [Lipoyl-carrier protein E2]-N6-octanoyl-L-lysine => Enzyme N6-(dihydrolipoyl)lysine. [Lipoyl-carrier protein E2]-N6-octanoyl-L-lysine + [Fe-S] cluster scaffold protein carrying a [4Fe-4S]2+ cluster + 2 S-Adenosyl-L-methionine + 2 Reduced [2Fe-2S] ferredoxin + 8 H+ <=> Enzyme N6-(dihydrolipoyl)lysine + [Fe-S] cluster scaffold protein + 2 Hydrogen sulfide + 4 Fe2+ + 2 L-Methionine + 2 5'-Deoxyadenosine + 2 Oxidized [2Fe-2S] ferredoxin (R12423, EC 2.8.1.8). Catalysed by lipoyl synthase: Arnit_2602.
(3) From the substrate of step 1: Octanoyl-[acp] => [Glycine cleavage system H]-N6-octanoyl-L-lysine. Octanoyl-[acp] + Glycine cleavage system H <=> [Glycine cleavage system H]-N6-octanoyl-L-lysine + Acyl-carrier protein (R12428, EC 2.3.1.181). Catalysed by lipoyl(octanoyl) transferase: Arnit_2603.
(4) [Glycine cleavage system H]-N6-octanoyl-L-lysine => Dihydrolipoylprotein. [Glycine cleavage system H]-N6-octanoyl-L-lysine + [Fe-S] cluster scaffold protein carrying a [4Fe-4S]2+ cluster + 2 S-Adenosyl-L-methionine + 2 Reduced [2Fe-2S] ferredoxin + 8 H+ <=> Dihydrolipoylprotein + [Fe-S] cluster scaffold protein + 2 Hydrogen sulfide + 4 Fe2+ + 2 L-Methionine + 2 5'-Deoxyadenosine + 2 Oxidized [2Fe-2S] ferredoxin (R12424, EC 2.8.1.8). Catalysed by lipoyl synthase: Arnit_2602.

[Further reactions]
- Demethylmenaquinol => Menaquinol. Demethylmenaquinol + S-Adenosyl-L-methionine <=> Menaquinol + S-Adenosyl-L-homocysteine (R09736, EC 2.1.1.163). Catalysed by demethylmenaquinone methyltransferase / 2-methoxy-6-polyprenyl-1,4-benzoquinol methylase: Arnit_0687.
- 4-Hydroxybenzoate + all-trans-Polyprenyl diphosphate => 4-Hydroxy-3-polyprenylbenzoate. all-trans-Polyprenyl diphosphate + 4-Hydroxybenzoate <=> 4-Hydroxy-3-polyprenylbenzoate + Diphosphate (R05000, EC 2.5.1.39). Catalysed by 4-hydroxybenzoate polyprenyltransferase: Arnit_0175.
- 4-Hydroxy-3-polyprenylbenzoate => 2-Polyprenylphenol. 2-Polyprenylphenol + CO2 <=> 4-Hydroxy-3-polyprenylbenzoate (R04985, EC 4.1.1.98). Catalysed by 4-hydroxy-3-polyprenylbenzoate decarboxylase: Arnit_2650; flavin prenyltransferase: Arnit_1964.
- 2-Methoxy-6-all-trans-polyprenyl-1,4-benzoquinol => 5-Methoxy-2-methyl-3-(all-trans-polyprenyl)benzene-1,4-diol. S-Adenosyl-L-methionine + 2-Methoxy-6-all-trans-polyprenyl-1,4-benzoquinol <=> S-Adenosyl-L-homocysteine + 5-Methoxy-2-methyl-3-(all-trans-polyprenyl)benzene-1,4-diol (R09737, EC 2.1.1.201). Catalysed by demethylmenaquinone methyltransferase / 2-methoxy-6-polyprenyl-1,4-benzoquinol methylase: Arnit_0687.
- Coproporphyrin III => Fe-coproporphyrin III. Fe-coproporphyrin III + 2 H+ <=> Coproporphyrin III + Fe2+ (R11329, EC 4.99.1.9). Catalysed by protoporphyrin/coproporphyrin ferrochelatase: Arnit_0384, Arnit_0789.
- D-Glucose 1-phosphate => UDP-glucose. UTP + D-Glucose 1-phosphate <=> Diphosphate + UDP-glucose (R00289, EC 2.7.7.9). Catalysed by UTP--glucose-1-phosphate uridylyltransferase: Arnit_0213, Arnit_0363.
- UDP-glucose => UDP-glucuronate. UDP-glucose + H2O + 2 NAD+ <=> UDP-glucuronate + 2 NADH + 2 H+ (R00286, EC 1.1.1.22). Catalysed by UDPglucose 6-dehydrogenase: Arnit_2574.
- 6-Amino-6-deoxyfutalosine => Futalosine. 6-Amino-6-deoxyfutalosine + H2O <=> Futalosine + Ammonia (R10695, EC 3.5.4.40). Catalysed by aminodeoxyfutalosine deaminase: Arnit_0752.
- 8-Amino-7-(carboxyamino)nonanoate => Dethiobiotin. 8-Amino-7-(carboxyamino)nonanoate + ATP <=> Dethiobiotin + ADP + Orthophosphate (R12934, EC 6.3.3.3). Catalysed by dethiobiotin synthetase: Arnit_2465.
- Chorismate => 4-Amino-4-deoxychorismate. Chorismate + L-Glutamine <=> 4-Amino-4-deoxychorismate + L-Glutamate (R01716, EC 2.6.1.85). Catalysed by para-aminobenzoate synthetase component I: Arnit_2759.
- 4-Amino-4-deoxychorismate => 4-Aminobenzoate. 4-Amino-4-deoxychorismate <=> 4-Aminobenzoate + Pyruvate (R05553, EC 4.1.3.38). Catalysed by 4-amino-4-deoxychorismate lyase: Arnit_2756.
- GTP => 7,8-Dihydroneopterin 3'-triphosphate. GTP + H2O <=> 7,8-Dihydroneopterin 3'-triphosphate + Formate (R00424, EC 3.5.4.16). Catalysed by GTP cyclohydrolase IA: Arnit_2411; GTP cyclohydrolase I: Arnit_2516.
- 7,8-Dihydroneopterin 3'-triphosphate => 6-Pyruvoyltetrahydropterin. 7,8-Dihydroneopterin 3'-triphosphate <=> 6-Pyruvoyltetrahydropterin + Triphosphate (R04286, EC 4.2.3.12). Catalysed by 6-pyruvoyltetrahydropterin/6-carboxytetrahydropterin synthase: Arnit_0499.
- 4-Methyl-5-(2-phosphooxyethyl)thiazole + 4-Amino-5-hydroxymethyl-2-methylpyrimidine diphosphate => Thiamin monophosphate. 4-Amino-5-hydroxymethyl-2-methylpyrimidine diphosphate + 4-Methyl-5-(2-phosphooxyethyl)thiazole <=> Diphosphate + Thiamin monophosphate (R03223, EC 2.5.1.3). Catalysed by thiamine-phosphate pyrophosphorylase: Arnit_0513, Arnit_0703.
- NAD+ => NADP+. ATP + NAD+ <=> ADP + NADP+ (R00104, EC 2.7.1.23). Catalysed by NAD+ kinase: Arnit_2583.
- 6-Hydroxymethyl-7,8-dihydropterin diphosphate => N-[(7,8-Dihydropterin-6-yl)methyl]-4-(beta-D-ribofuranosyl)aniline 5'-phosphate. 6-Hydroxymethyl-7,8-dihydropterin diphosphate + 4-(beta-D-Ribofuranosyl)aniline 5'-phosphate <=> N-[(7,8-Dihydropterin-6-yl)methyl]-4-(beta-D-ribofuranosyl)aniline 5'-phosphate + Diphosphate (R10339, EC 2.5.1.105). Catalysed by 7,8-dihydropterin-6-yl-methyl-4-(beta-D-ribofuranosyl)aminobenzene 5'-phosphate synthase: Arnit_1062.
- Dihydrofolate <=> Folate. Dihydrofolate + NAD+ <=> Folate + NADH + H+ (R02235, EC 1.5.1.3). Catalysed by dihydrofolate reductase: Arnit_2697.
- Folate => Tetrahydrofolate. Tetrahydrofolate + 2 NAD+ <=> Folate + 2 NADH + 2 H+ (R00937, EC 1.5.1.3). Catalysed by dihydrofolate reductase: Arnit_2697.
- Tetrahydrofolate <=> THF-L-glutamate. ATP + Tetrahydrofolate + L-Glutamate <=> ADP + Orthophosphate + THF-L-glutamate (R00942, EC 6.3.2.17). Catalysed by dihydrofolate synthase / folylpolyglutamate synthase: Arnit_0659.
- Folate => Tetrahydrofolate. Tetrahydrofolate + 2 NADP+ <=> Folate + 2 NADPH + 2 H+ (R00940, EC 1.5.1.3). Catalysed by dihydrofolate reductase: Arnit_2697.
- Dihydrofolate <=> Folate. Dihydrofolate + NADP+ <=> Folate + NADPH + H+ (R02236, EC 1.5.1.3). Catalysed by dihydrofolate reductase: Arnit_2697.
- UDP-glucuronate <=> UDP-D-galacturonate (R01385, EC 5.1.3.6). Catalysed by UDP-glucuronate 4-epimerase: Arnit_2572.
- 4-Amino-5-hydroxymethyl-2-methylpyrimidine => 4-Amino-2-methyl-5-(phosphooxymethyl)pyrimidine. ATP + 4-Amino-5-hydroxymethyl-2-methylpyrimidine <=> ADP + 4-Amino-2-methyl-5-(phosphooxymethyl)pyrimidine (R03471, EC 2.7.1.49). Catalysed by hydroxymethylpyrimidine/phosphomethylpyrimidine kinase: Arnit_0387.
- Enzyme N6-(dihydrolipoyl)lysine <=> Enzyme N6-(lipoyl)lysine. Enzyme N6-(dihydrolipoyl)lysine + NAD+ <=> Enzyme N6-(lipoyl)lysine + NADH + H+ (R07618, EC 1.8.1.4). Catalysed by dihydrolipoyl dehydrogenase: Arnit_2606.
- L-Methionine => S-Adenosyl-L-methionine. Orthophosphate + Diphosphate + S-Adenosyl-L-methionine <=> ATP + L-Methionine + H2O (R00177, EC 2.5.1.6). Catalysed by S-adenosylmethionine synthetase: Arnit_0701.
- L-Cysteine => [Enzyme]-S-sulfanylcysteine. [Enzyme]-cysteine + L-Cysteine <=> [Enzyme]-S-sulfanylcysteine + L-Alanine (R07460, EC 2.8.1.7). Catalysed by cysteine desulfurase: Arnit_0875, Arnit_0960.
- Reduced FMN => Dimethylbenzimidazole. Reduced FMN + Oxygen <=> Dimethylbenzimidazole + D-Erythrose 4-phosphate + H2O (R09083, EC 1.13.11.79). Catalysed by 5,6-dimethylbenzimidazole synthase: Arnit_1842.
- 7,8-Dihydrobiopterin => Tetrahydrobiopterin. Tetrahydrobiopterin + NADP+ <=> 7,8-Dihydrobiopterin + NADPH + H+ (R11765, EC 1.5.1.3). Catalysed by dihydrofolate reductase: Arnit_2697.
- THF-polyglutamate <=> THF-polyglutamate. ATP + THF-polyglutamate(n) + L-Glutamate <=> ADP + Orthophosphate + THF-polyglutamate(n+1) (R04241, EC 6.3.2.17). Catalysed by dihydrofolate synthase / folylpolyglutamate synthase: Arnit_0659.

[Modules complete in this genome]
- Adenine ribonucleotide biosynthesis, IMP => ADP,ATP (M00049)
- Pyrimidine ribonucleotide biosynthesis, UMP => UDP/UTP,CDP/CTP (M00052)
- C1-unit interconversion, prokaryotes (M00140)
- NAD biosynthesis, aspartate => quinolinate => NAD (M00115)
- Coenzyme A biosynthesis, pantothenate => CoA (M00120)
- Heme biosynthesis, plants and bacteria, glutamate => heme (M00121)
- Biotin biosynthesis, pimeloyl-ACP/CoA => biotin (M00123)
- Molybdenum cofactor biosynthesis, GTP => molybdenum cofactor (M00880)
- Menaquinone biosynthesis, modified futalosine pathway (M00931)
